Biosynthesis of cofactors - Klebsiella pneumoniae subsp. pneumoniae HS11286 (part 1 of 2)
KEGG pathway kpm01240
Organism: Klebsiella pneumoniae subsp. pneumoniae HS11286 (Prokaryotes > Bacteria > Enterobacteria > Klebsiella)
Genes are placed on KEGG's reference pathway by orthology. The organism may not use every step.
Class: Pathway map

[Heme biosynthesis, plants and bacteria, glutamate => heme (module M00121, complete in this genome)]
(1) L-Glutamate => L-Glutamyl-tRNA(Glu). tRNA(Glu) + L-Glutamate + ATP <=> L-Glutamyl-tRNA(Glu) + Diphosphate + AMP (R05578, EC 6.1.1.17). Catalysed by glutamyl-tRNA synthetase: KPHS_38200.
(2) L-Glutamyl-tRNA(Glu) => (S)-4-Amino-5-oxopentanoate. L-Glutamyl-tRNA(Glu) + NADPH + H+ <=> (S)-4-Amino-5-oxopentanoate + tRNA(Glu) + NADP+ (R04109, EC 1.2.1.70). Catalysed by glutamyl-tRNA reductase: KPHS_32340.
(3) (S)-4-Amino-5-oxopentanoate => 5-Aminolevulinate. 5-Aminolevulinate <=> (S)-4-Amino-5-oxopentanoate (R02272, EC 5.4.3.8). Catalysed by glutamate-1-semialdehyde 2,1-aminomutase: KPHS_09030.
(4) 5-Aminolevulinate => Porphobilinogen. 2 5-Aminolevulinate <=> Porphobilinogen + 2 H2O (R00036, EC 4.2.1.24). Catalysed by porphobilinogen synthase: KPHS_10540.
(5) Porphobilinogen => Hydroxymethylbilane. 4 Porphobilinogen + H2O <=> Hydroxymethylbilane + 4 Ammonia (R00084, EC 2.5.1.61). Catalysed by hydroxymethylbilane synthase: KPHS_01480.
(6) Hydroxymethylbilane => Uroporphyrinogen III. Hydroxymethylbilane <=> Uroporphyrinogen III + H2O (R03165, EC 4.2.1.75). Catalysed by uroporphyrinogen-III synthase: KPHS_01470.
(7) Uroporphyrinogen III => Coproporphyrinogen III. Uroporphyrinogen III <=> Coproporphyrinogen III + 4 CO2 (R03197, EC 4.1.1.37). Catalysed by uroporphyrinogen decarboxylase: KPHS_02160.
(8) Coproporphyrinogen III => Protoporphyrinogen IX. Coproporphyrinogen III + Oxygen <=> Protoporphyrinogen IX + 2 CO2 + 2 H2O (R03220, EC 1.3.3.3). Catalysed by coproporphyrinogen III oxidase: KPHS_38490. Alternatively: Coproporphyrinogen III + 2 S-Adenosyl-L-methionine <=> Protoporphyrinogen IX + 2 CO2 + 2 L-Methionine + 2 5'-Deoxyadenosine (R06895, EC 1.3.98.3). Catalysed by oxygen-independent coproporphyrinogen III oxidase: KPHS_00240.
(9) Protoporphyrinogen IX => Protoporphyrin. Protoporphyrinogen IX + 3 Quinone <=> Protoporphyrin + 3 Hydroquinone (R09489, EC 1.3.5.3). Catalysed by menaquinone-dependent protoporphyrinogen oxidase: KPHS_01900.
(10) Protoporphyrin => Heme. Protoporphyrin + Fe2+ <=> Heme + 2 H+ (R00310, EC 4.98.1.1). Catalysed by protoporphyrin/coproporphyrin ferrochelatase: KPHS_12030.

[Cobalamin biosynthesis, cobyrinate a,c-diamide => cobalamin (module M00122, complete in this genome)]
(1) Cob(II)yrinate a,c diamide => Adenosyl cobyrinate a,c diamide. 2 ATP + 2 Cob(II)yrinate a,c diamide + [Reduced NADPH---hemoprotein reductase] <=> 2 Triphosphate + 2 Adenosyl cobyrinate a,c diamide + [Oxidized NADPH---hemoprotein reductase] (R12184, EC 2.5.1.17). Catalysed by cob(I)alamin adenosyltransferase: KPHS_46230; cob(I)alamin adenosyltransferase: KPHS_21690.
(2) Adenosyl cobyrinate a,c diamide => Adenosyl cobyrinate hexaamide. Adenosyl cobyrinate a,c diamide + 4 L-Glutamine + 4 ATP + 4 H2O <=> Adenosyl cobyrinate hexaamide + 4 L-Glutamate + 4 Orthophosphate + 4 ADP (R05225, EC 6.3.5.10). Catalysed by adenosylcobyric acid synthase: KPHS_42480.
(3) Adenosyl cobyrinate hexaamide => Adenosyl cobinamide. ATP + Adenosyl cobyrinate hexaamide + (R)-1-Aminopropan-2-ol <=> ADP + Orthophosphate + Adenosyl cobinamide (R07302, EC 6.3.1.10). Catalysed by adenosylcobinamide-phosphate synthase: KPHS_42630.
(4) Adenosyl cobinamide => Adenosyl cobinamide phosphate. Adenosyl cobinamide + ATP <=> Adenosyl cobinamide phosphate + ADP (R05221, EC 2.7.1.156). Catalysed by adenosylcobinamide kinase / adenosylcobinamide-phosphate guanylyltransferase: KPHS_42470. Alternatively: Adenosyl cobinamide + GTP <=> Adenosyl cobinamide phosphate + GDP (R06558, EC 2.7.1.156). Catalysed by adenosylcobinamide kinase / adenosylcobinamide-phosphate guanylyltransferase: KPHS_42470.
- Alternative to steps 3-4: Adenosyl cobyrinate hexaamide => Adenosyl cobinamide phosphate. Adenosyl cobyrinate hexaamide + D-1-Aminopropan-2-ol O-phosphate + ATP <=> Adenosyl cobinamide phosphate + ADP + Orthophosphate (R06529, EC 6.3.1.10). Catalysed by adenosylcobinamide-phosphate synthase: KPHS_42630.
(5) Adenosyl cobinamide phosphate => Adenosine-GDP-cobinamide. Adenosyl cobinamide phosphate + GTP <=> Adenosine-GDP-cobinamide + Diphosphate (R05222, EC 2.7.7.62). Catalysed by adenosylcobinamide kinase / adenosylcobinamide-phosphate guanylyltransferase: KPHS_42470.
(6) New starting compound: Dimethylbenzimidazole => N1-(5-Phospho-alpha-D-ribosyl)-5,6-dimethylbenzimidazole. Nicotinate D-ribonucleotide + Dimethylbenzimidazole <=> Nicotinate + N1-(5-Phospho-alpha-D-ribosyl)-5,6-dimethylbenzimidazole + H+ (R04148, EC 2.4.2.21). Catalysed by nicotinate-nucleotide--dimethylbenzimidazole phosphoribosyltransferase: KPHS_35230, KPHS_42460.
(7) N1-(5-Phospho-alpha-D-ribosyl)-5,6-dimethylbenzimidazole => alpha-Ribazole. N1-(5-Phospho-alpha-D-ribosyl)-5,6-dimethylbenzimidazole + H2O <=> alpha-Ribazole + Orthophosphate (R04594, EC 3.1.3.73). Catalysed by alpha-ribazole phosphatase: KPHS_15090.
(8) Adenosine-GDP-cobinamide + alpha-Ribazole => Cobamide coenzyme. Cobamide coenzyme + GMP <=> Adenosine-GDP-cobinamide + alpha-Ribazole (R05223, EC 2.7.8.26). Catalysed by adenosylcobinamide-GDP ribazoletransferase: KPHS_35240.

[Pimeloyl-ACP biosynthesis, BioC-BioH pathway, malonyl-ACP => pimeloyl-ACP (module M00572, complete in this genome)]
(1) Malonyl-[acyl-carrier protein] => Malonyl-[acp] methyl ester. S-Adenosyl-L-methionine + Malonyl-[acyl-carrier protein] <=> S-Adenosyl-L-homocysteine + Malonyl-[acp] methyl ester (R09543, EC 2.1.1.197). Catalysed by malonyl-CoA O-methyltransferase: KPHS_16290.
(2) Malonyl-[acp] methyl ester => 3-Ketoglutaryl-[acp] methyl ester. Malonyl-[acp] methyl ester + Malonyl-[acyl-carrier protein] <=> 3-Ketoglutaryl-[acp] methyl ester + CO2 + Acyl-carrier protein (R10115, EC 2.3.1.179, 2.3.1.41). Catalysed by 3-oxoacyl-[acyl-carrier-protein] synthase I: KPHS_37820; 3-oxoacyl-[acyl-carrier-protein] synthase II: KPHS_19720, KPHS_27280.
(3) 3-Ketoglutaryl-[acp] methyl ester => 3-Hydroxyglutaryl-[acp] methyl ester. 3-Ketoglutaryl-[acp] methyl ester + NADPH + H+ <=> 3-Hydroxyglutaryl-[acp] methyl ester + NADP+ (R10116, EC 1.1.1.100). Catalysed by 3-oxoacyl-[acyl-carrier protein] reductase: KPHS_09900, KPHS_14550, KPHS_19700, KPHS_26350.
(4) 3-Hydroxyglutaryl-[acp] methyl ester => Enoylglutaryl-[acp] methyl ester. 3-Hydroxyglutaryl-[acp] methyl ester <=> Enoylglutaryl-[acp] methyl ester + H2O (R10117, EC 4.2.1.59). Catalysed by 3-hydroxyacyl-[acyl-carrier-protein] dehydratase: KPHS_09270.
(5) Enoylglutaryl-[acp] methyl ester => Glutaryl-[acp] methyl ester. Enoylglutaryl-[acp] methyl ester + NADPH + H+ <=> Glutaryl-[acp] methyl ester + NADP+ (R10118, EC 1.3.1.10). Catalysed by enoyl-[acyl-carrier protein] reductase I: KPHS_21940.
(6) Glutaryl-[acp] methyl ester => 3-Ketopimeloyl-[acp] methyl ester. Glutaryl-[acp] methyl ester + Malonyl-[acyl-carrier protein] <=> 3-Ketopimeloyl-[acp] methyl ester + CO2 + Acyl-carrier protein (R10119, EC 2.3.1.179, 2.3.1.41). Catalysed by 3-oxoacyl-[acyl-carrier-protein] synthase I: KPHS_37820; 3-oxoacyl-[acyl-carrier-protein] synthase II: KPHS_19720, KPHS_27280.
(7) 3-Ketopimeloyl-[acp] methyl ester => 3-Hydroxypimeloyl-[acp] methyl ester. 3-Ketopimeloyl-[acp] methyl ester + NADPH + H+ <=> 3-Hydroxypimeloyl-[acp] methyl ester + NADP+ (R10120, EC 1.1.1.100). Catalysed by 3-oxoacyl-[acyl-carrier protein] reductase: KPHS_09900, KPHS_14550, KPHS_19700, KPHS_26350.
(8) 3-Hydroxypimeloyl-[acp] methyl ester => Enoylpimeloyl-[acp] methyl ester. 3-Hydroxypimeloyl-[acp] methyl ester <=> Enoylpimeloyl-[acp] methyl ester + H2O (R10121, EC 4.2.1.59). Catalysed by 3-hydroxyacyl-[acyl-carrier-protein] dehydratase: KPHS_09270.
(9) Enoylpimeloyl-[acp] methyl ester => Pimeloyl-[acyl-carrier protein] methyl ester. Enoylpimeloyl-[acp] methyl ester + NADPH + H+ <=> Pimeloyl-[acyl-carrier protein] methyl ester + NADP+ (R10122, EC 1.3.1.10). Catalysed by enoyl-[acyl-carrier protein] reductase I: KPHS_21940.
(10) Pimeloyl-[acyl-carrier protein] methyl ester => Pimeloyl-[acyl-carrier protein]. Pimeloyl-[acyl-carrier protein] methyl ester + H2O <=> Pimeloyl-[acyl-carrier protein] + Methanol (R09725, EC 3.1.1.85). Catalysed by pimeloyl-[acyl-carrier protein] methyl ester esterase: KPHS_49340.

[Riboflavin biosynthesis, plants and bacteria, GTP => riboflavin/FMN/FAD (module M00125, complete in this genome)]
(1) GTP => 2,5-Diamino-6-(5-phospho-D-ribosylamino)pyrimidin-4(3H)-one. GTP + 4 H2O <=> Formate + 2,5-Diamino-6-(5-phospho-D-ribosylamino)pyrimidin-4(3H)-one + 2 Orthophosphate (R00425, EC 3.5.4.25). Catalysed by GTP cyclohydrolase II: KPHS_21800.
(2) 2,5-Diamino-6-(5-phospho-D-ribosylamino)pyrimidin-4(3H)-one => 5-Amino-6-(5'-phosphoribosylamino)uracil. 2,5-Diamino-6-(5-phospho-D-ribosylamino)pyrimidin-4(3H)-one + H2O <=> 5-Amino-6-(5'-phosphoribosylamino)uracil + Ammonia (R03459, EC 3.5.4.26). Catalysed by diaminohydroxyphosphoribosylaminopyrimidine deaminase / 5-amino-6-(5-phosphoribosylamino)uracil reductase: KPHS_11060.
(3) 5-Amino-6-(5'-phosphoribosylamino)uracil => 5-Amino-6-(5'-phospho-D-ribitylamino)uracil. 5-Amino-6-(5'-phospho-D-ribitylamino)uracil + NADP+ <=> 5-Amino-6-(5'-phosphoribosylamino)uracil + NADPH + H+ (R03458, EC 1.1.1.193). Catalysed by diaminohydroxyphosphoribosylaminopyrimidine deaminase / 5-amino-6-(5-phosphoribosylamino)uracil reductase: KPHS_11060.
(4) 5-Amino-6-(5'-phospho-D-ribitylamino)uracil => 5-Amino-6-(1-D-ribitylamino)uracil. 5-Amino-6-(5'-phospho-D-ribitylamino)uracil + H2O <=> 5-Amino-6-(1-D-ribitylamino)uracil + Orthophosphate (R07280, EC 3.1.3.104). Catalysed by FMN hydrolase / 5-amino-6-(5-phospho-D-ribitylamino)uracil phosphatase: KPHS_17100; FMN hydrolase / 5-amino-6-(5-phospho-D-ribitylamino)uracil phosphatase: KPHS_01560.
(5) New starting compound: D-Ribulose 5-phosphate => L-3,4-Dihydroxybutan-2-one 4-phosphate. D-Ribulose 5-phosphate <=> L-3,4-Dihydroxybutan-2-one 4-phosphate + Formate (R07281, EC 4.1.99.12). Catalysed by 3,4-dihydroxy 2-butanone 4-phosphate synthase: KPHS_45810.
(6) 5-Amino-6-(1-D-ribitylamino)uracil + L-3,4-Dihydroxybutan-2-one 4-phosphate => 6,7-Dimethyl-8-(D-ribityl)lumazine. 5-Amino-6-(1-D-ribitylamino)uracil + L-3,4-Dihydroxybutan-2-one 4-phosphate <=> 6,7-Dimethyl-8-(D-ribityl)lumazine + 2 H2O + Orthophosphate (R04457, EC 2.5.1.78). Catalysed by 6,7-dimethyl-8-ribityllumazine synthase: KPHS_11070.
(7) 6,7-Dimethyl-8-(D-ribityl)lumazine => Riboflavin. 2 6,7-Dimethyl-8-(D-ribityl)lumazine <=> Riboflavin + 5-Amino-6-(1-D-ribitylamino)uracil (R00066, EC 2.5.1.9). Catalysed by riboflavin synthase: KPHS_29810.
(8) Riboflavin => FMN. ATP + Riboflavin <=> ADP + FMN (R00549, EC 2.7.1.26). Catalysed by riboflavin kinase / FMN adenylyltransferase: KPHS_07300.
(9) FMN => FAD. ATP + FMN <=> Diphosphate + FAD (R00161, EC 2.7.7.2). Catalysed by riboflavin kinase / FMN adenylyltransferase: KPHS_07300.

[Menaquinone biosynthesis, chorismate (+ polyprenyl-PP) => menaquinol (module M00116, complete in this genome)]
(1) Chorismate <=> Isochorismate (R01717, EC 5.4.4.2). Catalysed by menaquinone-specific isochorismate synthase: KPHS_37300.
(2) Isochorismate => 2-Succinyl-5-enolpyruvyl-6-hydroxy-3-cyclohexene-1-carboxylate. Isochorismate + 2-Oxoglutarate <=> 2-Succinyl-5-enolpyruvyl-6-hydroxy-3-cyclohexene-1-carboxylate + CO2 (R08165, EC 2.2.1.9). Catalysed by 2-succinyl-5-enolpyruvyl-6-hydroxy-3-cyclohexene-1-carboxylate synthase: KPHS_37290.
(3) 2-Succinyl-5-enolpyruvyl-6-hydroxy-3-cyclohexene-1-carboxylate => (1R,6R)-6-Hydroxy-2-succinylcyclohexa-2,4-diene-1-carboxylate. 2-Succinyl-5-enolpyruvyl-6-hydroxy-3-cyclohexene-1-carboxylate <=> (1R,6R)-6-Hydroxy-2-succinylcyclohexa-2,4-diene-1-carboxylate + Pyruvate (R08166, EC 4.2.99.20). Catalysed by 2-succinyl-6-hydroxy-2,4-cyclohexadiene-1-carboxylate synthase: KPHS_37280.
(4) (1R,6R)-6-Hydroxy-2-succinylcyclohexa-2,4-diene-1-carboxylate => 2-Succinylbenzoate. 2-Succinylbenzoate + H2O <=> (1R,6R)-6-Hydroxy-2-succinylcyclohexa-2,4-diene-1-carboxylate (R04031, EC 4.2.1.113). Catalysed by o-succinylbenzoate synthase: KPHS_37260.
(5) 2-Succinylbenzoate => 2-Succinylbenzoyl-CoA. ATP + 2-Succinylbenzoate + CoA <=> AMP + Diphosphate + 2-Succinylbenzoyl-CoA (R04030, EC 6.2.1.26). Catalysed by o-succinylbenzoate---CoA ligase: KPHS_37250.
(6) 2-Succinylbenzoyl-CoA => 1,4-Dihydroxy-2-naphthoyl-CoA. 2-Succinylbenzoyl-CoA <=> 1,4-Dihydroxy-2-naphthoyl-CoA + H2O (R07263, EC 4.1.3.36). Catalysed by naphthoate synthase: KPHS_37270.
(7) 1,4-Dihydroxy-2-naphthoyl-CoA => 1,4-Dihydroxy-2-naphthoate. 1,4-Dihydroxy-2-naphthoyl-CoA + H2O <=> 1,4-Dihydroxy-2-naphthoate + CoA (R07262, EC 3.1.2.28). Catalysed by 1,4-dihydroxy-2-naphthoyl-CoA hydrolase: KPHS_31480.
(8) 1,4-Dihydroxy-2-naphthoate + all-trans-Polyprenyl diphosphate => Demethylmenaquinol. all-trans-Polyprenyl diphosphate + 1,4-Dihydroxy-2-naphthoate <=> Demethylmenaquinol + Diphosphate + CO2 (R10757, EC 2.5.1.74). Catalysed by 1,4-dihydroxy-2-naphthoate polyprenyltransferase: KPHS_00770.
(9) Demethylmenaquinol => Menaquinol. Demethylmenaquinol + S-Adenosyl-L-methionine <=> Menaquinol + S-Adenosyl-L-homocysteine (R09736, EC 2.1.1.163). Catalysed by demethylmenaquinone methyltransferase / 2-methoxy-6-polyprenyl-1,4-benzoquinol methylase: KPHS_01740.

[Ubiquinone biosynthesis, prokaryotes, chorismate (+ polyprenyl-PP) => ubiquinol (module M00117, complete in this genome)]
(1) Chorismate <=> 4-Hydroxybenzoate. 4-Hydroxybenzoate + Pyruvate <=> Chorismate (R01302, EC 4.1.3.40). Catalysed by chorismate lyase: KPHS_02620.
(2) 4-Hydroxybenzoate + all-trans-Polyprenyl diphosphate => 4-Hydroxy-3-polyprenylbenzoate. all-trans-Polyprenyl diphosphate + 4-Hydroxybenzoate <=> 4-Hydroxy-3-polyprenylbenzoate + Diphosphate (R05000, EC 2.5.1.39). Catalysed by 4-hydroxybenzoate polyprenyltransferase: KPHS_02630.
(3) 4-Hydroxy-3-polyprenylbenzoate => 2-Polyprenylphenol. 2-Polyprenylphenol + CO2 <=> 4-Hydroxy-3-polyprenylbenzoate (R04985, EC 4.1.1.98). Catalysed by 4-hydroxy-3-polyprenylbenzoate decarboxylase: KPHS_01830; flavin prenyltransferase: KPHS_37700, KPHS_41730.
(4) 2-Polyprenylphenol => 2-Polyprenyl-6-hydroxyphenol. 2-Polyprenylphenol + NADPH + H+ + Oxygen <=> 2-Polyprenyl-6-hydroxyphenol + NADP+ + H2O (R08768, EC 1.14.13.240). Catalysed by 2-polyprenylphenol 6-hydroxylase: KPHS_44070.
(5) 2-Polyprenyl-6-hydroxyphenol => 2-Polyprenyl-6-methoxyphenol. 2-Polyprenyl-6-hydroxyphenol + S-Adenosyl-L-methionine <=> 2-Polyprenyl-6-methoxyphenol + S-Adenosyl-L-homocysteine (R08769, EC 2.1.1.222). Catalysed by 2-polyprenyl-6-hydroxyphenyl methylase / 3-demethylubiquinone-9 3-methyltransferase: KPHS_37070.
(6) 2-Polyprenyl-6-methoxyphenol => 2-Methoxy-6-all-trans-polyprenyl-1,4-benzoquinol. 2-Polyprenyl-6-methoxyphenol + Oxygen <=> 2-Methoxy-6-all-trans-polyprenyl-1,4-benzoquinol + H2O (R12658, EC 1.14.13.-). Catalysed by 2-octaprenyl-6-methoxyphenol hydroxylase: KPHS_44080.
(7) 2-Methoxy-6-all-trans-polyprenyl-1,4-benzoquinol => 5-Methoxy-2-methyl-3-(all-trans-polyprenyl)benzene-1,4-diol. S-Adenosyl-L-methionine + 2-Methoxy-6-all-trans-polyprenyl-1,4-benzoquinol <=> S-Adenosyl-L-homocysteine + 5-Methoxy-2-methyl-3-(all-trans-polyprenyl)benzene-1,4-diol (R09737, EC 2.1.1.201). Catalysed by demethylmenaquinone methyltransferase / 2-methoxy-6-polyprenyl-1,4-benzoquinol methylase: KPHS_01740.
(8) 5-Methoxy-2-methyl-3-(all-trans-polyprenyl)benzene-1,4-diol => 3-Demethylubiquinol. 5-Methoxy-2-methyl-3-(all-trans-polyprenyl)benzene-1,4-diol + Reduced acceptor + Oxygen <=> 3-Demethylubiquinol + Acceptor + H2O (R12067, EC 1.14.99.60). Catalysed by 3-demethoxyubiquinol 3-hydroxylase: KPHS_15270.
(9) 3-Demethylubiquinol => Ubiquinol. S-Adenosyl-L-methionine + 3-Demethylubiquinol <=> S-Adenosyl-L-homocysteine + Ubiquinol (R12657, EC 2.1.1.64). Catalysed by 2-polyprenyl-6-hydroxyphenyl methylase / 3-demethylubiquinone-9 3-methyltransferase: KPHS_37070.

[Tetrahydrofolate biosynthesis, GTP => THF (module M00126, complete in this genome)]
(1) GTP => Formamidopyrimidine nucleoside triphosphate. GTP + H2O <=> Formamidopyrimidine nucleoside triphosphate (R00428, EC 3.5.4.16). Catalysed by GTP cyclohydrolase IA: KPHS_36540.
(2) Formamidopyrimidine nucleoside triphosphate => 2,5-Diaminopyrimidine nucleoside triphosphate. Formamidopyrimidine nucleoside triphosphate + H2O <=> 2,5-Diaminopyrimidine nucleoside triphosphate + Formate (R05046, EC 3.5.4.16). Catalysed by GTP cyclohydrolase IA: KPHS_36540.
(3) 2,5-Diaminopyrimidine nucleoside triphosphate <=> 2,5-Diamino-6-(5'-triphosphoryl-3',4'-trihydroxy-2'-oxopentyl)-amino-4-oxopyrimidine (R05048, EC 3.5.4.16). Catalysed by GTP cyclohydrolase IA: KPHS_36540.
(4) 2,5-Diamino-6-(5'-triphosphoryl-3',4'-trihydroxy-2'-oxopentyl)-amino-4-oxopyrimidine => 7,8-Dihydroneopterin 3'-triphosphate. 7,8-Dihydroneopterin 3'-triphosphate + H2O <=> 2,5-Diamino-6-(5'-triphosphoryl-3',4'-trihydroxy-2'-oxopentyl)-amino-4-oxopyrimidine (R04639, EC 3.5.4.16). Catalysed by GTP cyclohydrolase IA: KPHS_36540.
(5) 7,8-Dihydroneopterin 3'-triphosphate => Dihydroneopterin phosphate. 7,8-Dihydroneopterin 3'-triphosphate + H2O <=> Dihydroneopterin phosphate + Diphosphate (R04638, EC 3.6.1.67). Catalysed by dihydroneopterin triphosphate diphosphatase: KPHS_34000.
(6) Dihydroneopterin phosphate => 7,8-Dihydroneopterin. Reaction R04621. No gene is listed for this step.
- Alternative to steps 5-6: 7,8-Dihydroneopterin 3'-triphosphate => 7,8-Dihydroneopterin. 7,8-Dihydroneopterin 3'-triphosphate + 3 H2O <=> 7,8-Dihydroneopterin + 3 Orthophosphate (R04620, EC 3.1.3.1). Catalysed by alkaline phosphatase: KPHS_10650.
(7) 7,8-Dihydroneopterin => 6-(Hydroxymethyl)-7,8-dihydropterin. 7,8-Dihydroneopterin <=> Glycolaldehyde + 6-(Hydroxymethyl)-7,8-dihydropterin (R03504, EC 4.1.2.25). Catalysed by 7,8-dihydroneopterin aldolase/epimerase/oxygenase: KPHS_45910.
(8) 6-(Hydroxymethyl)-7,8-dihydropterin => 6-Hydroxymethyl-7,8-dihydropterin diphosphate. ATP + 6-(Hydroxymethyl)-7,8-dihydropterin <=> AMP + 6-Hydroxymethyl-7,8-dihydropterin diphosphate (R03503, EC 2.7.6.3). Catalysed by 2-amino-4-hydroxy-6-hydroxymethyldihydropteridine diphosphokinase: KPHS_08690.
(9) From the product of step 7: 6-(Hydroxymethyl)-7,8-dihydropterin => Dihydropteroate. 6-(Hydroxymethyl)-7,8-dihydropterin + 4-Aminobenzoate <=> Dihydropteroate + H2O (R03066, EC 2.5.1.15). Catalysed by dihydropteroate synthase: KPHS_47260.
(10) From the product of step 8: 6-Hydroxymethyl-7,8-dihydropterin diphosphate => Dihydropteroate. 6-Hydroxymethyl-7,8-dihydropterin diphosphate + 4-Aminobenzoate <=> Diphosphate + Dihydropteroate (R03067, EC 2.5.1.15). Catalysed by dihydropteroate synthase: KPHS_47260.
(11) Dihydropteroate => Dihydrofolate. ATP + Dihydropteroate + L-Glutamate <=> ADP + Orthophosphate + Dihydrofolate (R02237, EC 6.3.2.12, 6.3.2.17). Catalysed by dihydrofolate synthase / folylpolyglutamate synthase: KPHS_37740.
(12) Dihydrofolate <=> Tetrahydrofolate. Tetrahydrofolate + NAD+ <=> Dihydrofolate + NADH + H+ (R00936, EC 1.5.1.3). Catalysed by dihydrofolate reductase: KPHS_07570. Alternatively: Tetrahydrofolate + NADP+ <=> Dihydrofolate + NADPH + H+ (R00939, EC 1.5.1.3). Catalysed by dihydrofolate reductase: KPHS_07570.

[Thiamine biosynthesis, prokaryotes, AIR (+ DXP/tyrosine) => TMP/TPP (module M00127, complete in this genome)]
(1) Sulfur-carrier protein => Adenylyl-[sulfur-carrier protein]. Sulfur-carrier protein + ATP <=> Adenylyl-[sulfur-carrier protein] + Diphosphate (R07459, EC 2.7.7.73). Catalysed by sulfur carrier protein ThiS adenylyltransferase: KPHS_02110.
(2) Adenylyl-[sulfur-carrier protein] => Thiocarboxy-[sulfur-carrier protein]. [Enzyme]-S-sulfanylcysteine + Adenylyl-[sulfur-carrier protein] + Reduced acceptor <=> AMP + Thiocarboxy-[sulfur-carrier protein] + [Enzyme]-cysteine + Acceptor (R07461, EC 2.8.1.4). Catalysed by tRNA uracil 4-sulfurtransferase: KPHS_11150.
(3) New starting compound: L-Tyrosine => Iminoglycine. L-Tyrosine + S-Adenosyl-L-methionine + Reduced acceptor <=> Iminoglycine + 4-Cresol + 5'-Deoxyadenosine + L-Methionine + Acceptor (R10246, EC 4.1.99.19). Catalysed by 2-iminoacetate synthase: KPHS_02080.
(4) 1-Deoxy-D-xylulose 5-phosphate + Iminoglycine + Thiocarboxy-[sulfur-carrier protein] => 2-[(2R,5Z)-2-Carboxy-4-methylthiazol-5(2H)-ylidene]ethyl phosphate. 1-Deoxy-D-xylulose 5-phosphate + Iminoglycine + Thiocarboxy-[sulfur-carrier protein] <=> 2-[(2R,5Z)-2-Carboxy-4-methylthiazol-5(2H)-ylidene]ethyl phosphate + Sulfur-carrier protein + 2 H2O (R10247, EC 2.8.1.10). Catalysed by thiazole synthase: KPHS_02090.
(5) 2-[(2R,5Z)-2-Carboxy-4-methylthiazol-5(2H)-ylidene]ethyl phosphate => 2-(2-Carboxy-4-methylthiazol-5-yl)ethyl phosphate. Reaction R09977. No gene is listed for this step.
(6) New starting compound: Aminoimidazole ribotide => 4-Amino-2-methyl-5-(phosphooxymethyl)pyrimidine. Aminoimidazole ribotide + S-Adenosyl-L-methionine <=> 4-Amino-2-methyl-5-(phosphooxymethyl)pyrimidine + 5'-Deoxyadenosine + L-Methionine + Formate + CO (R03472, EC 4.1.99.17). Catalysed by phosphomethylpyrimidine synthase: KPHS_02130.
(7) 4-Amino-2-methyl-5-(phosphooxymethyl)pyrimidine => 4-Amino-5-hydroxymethyl-2-methylpyrimidine diphosphate. ATP + 4-Amino-2-methyl-5-(phosphooxymethyl)pyrimidine <=> ADP + 4-Amino-5-hydroxymethyl-2-methylpyrimidine diphosphate (R04509, EC 2.7.4.7). Catalysed by hydroxymethylpyrimidine/phosphomethylpyrimidine kinase: KPHS_36100.
(8) 4-Amino-5-hydroxymethyl-2-methylpyrimidine diphosphate + 2-(2-Carboxy-4-methylthiazol-5-yl)ethyl phosphate => Thiamin monophosphate. 4-Amino-5-hydroxymethyl-2-methylpyrimidine diphosphate + 2-(2-Carboxy-4-methylthiazol-5-yl)ethyl phosphate <=> Thiamin monophosphate + Diphosphate + CO2 (R10712, EC 2.5.1.3). Catalysed by thiamine-phosphate pyrophosphorylase: KPHS_02120.
(9) Thiamin monophosphate => Thiamin diphosphate. ATP + Thiamin monophosphate <=> ADP + Thiamin diphosphate (R00617, EC 2.7.4.16). Catalysed by thiamine-monophosphate kinase: KPHS_11090.

[Siroheme biosynthesis, glutamyl-tRNA => siroheme (module M00846, complete in this genome)]
(1) L-Glutamyl-tRNA(Glu) => (S)-4-Amino-5-oxopentanoate. Reaction R04109 (KPHS_32340), as in step 2 of module M00121.
(2) (S)-4-Amino-5-oxopentanoate => 5-Aminolevulinate. Reaction R02272 (KPHS_09030), as in step 3 of module M00121.
(3) 5-Aminolevulinate => Porphobilinogen. Reaction R00036 (KPHS_10540), as in step 4 of module M00121.
(4) Porphobilinogen => Hydroxymethylbilane. Reaction R00084 (KPHS_01480), as in step 5 of module M00121.
(5) Hydroxymethylbilane => Uroporphyrinogen III. Reaction R03165 (KPHS_01470), as in step 6 of module M00121.
(6) Uroporphyrinogen III => Precorrin 2. 2 S-Adenosyl-L-methionine + Uroporphyrinogen III <=> 2 S-Adenosyl-L-homocysteine + Precorrin 2 (R03194, EC 2.1.1.107). Catalysed by uroporphyrin-III C-methyltransferase / precorrin-2 dehydrogenase / sirohydrochlorin ferrochelatase: KPHS_41900, KPHS_49060; uroporphyrin-III C-methyltransferase: KPHS_01460.
(7) Precorrin 2 => Sirohydrochlorin. Precorrin 2 + NAD+ <=> Sirohydrochlorin + NADH + H+ (R03947, EC 1.3.1.76). Catalysed by uroporphyrin-III C-methyltransferase / precorrin-2 dehydrogenase / sirohydrochlorin ferrochelatase: KPHS_41900, KPHS_49060.
(8) Sirohydrochlorin => Siroheme. Siroheme + 2 H+ <=> Fe2+ + Sirohydrochlorin (R02864, EC 4.99.1.4). Catalysed by uroporphyrin-III C-methyltransferase / precorrin-2 dehydrogenase / sirohydrochlorin ferrochelatase: KPHS_41900, KPHS_49060.

[Ubiquinone biosynthesis, O2-independent, prokaryotes, chorismate (+ polyprenyl-PP) => ubiquinol (module M00989, complete in this genome)]
(1) Chorismate <=> 4-Hydroxybenzoate. Reaction R01302 (KPHS_02620), as in step 1 of module M00117.
(2) 4-Hydroxybenzoate + all-trans-Polyprenyl diphosphate => 4-Hydroxy-3-polyprenylbenzoate. Reaction R05000 (KPHS_02630), as in step 2 of module M00117.
(3) 4-Hydroxy-3-polyprenylbenzoate => 2-Polyprenylphenol. Reaction R04985 (KPHS_01830, KPHS_37700, KPHS_41730), as in step 3 of module M00117.
(4) 2-Polyprenylphenol => 2-Polyprenyl-6-hydroxyphenol. 2-Polyprenylphenol + Prephenate + Acceptor <=> 2-Polyprenyl-6-hydroxyphenol + Phenylpyruvate + CO2 + Reduced acceptor (R13439, EC 1.97.1.15). Catalysed by 2-(all-trans-polyprenyl)phenol 6-hydroxylase (prephenate) UbiU: KPHS_47030; 2-(all-trans-polyprenyl)phenol 6-hydroxylase (prephenate) UbiV: KPHS_47040.
(5) 2-Polyprenyl-6-hydroxyphenol => 2-Polyprenyl-6-methoxyphenol. Reaction R08769 (KPHS_37070), as in step 5 of module M00117.
(6) 2-Polyprenyl-6-methoxyphenol => 2-Methoxy-6-all-trans-polyprenyl-1,4-benzoquinol. 2-Polyprenyl-6-methoxyphenol + Prephenate + Acceptor <=> 2-Methoxy-6-all-trans-polyprenyl-1,4-benzoquinol + Phenylpyruvate + CO2 + Reduced acceptor (R13440, EC 1.97.1.15). Catalysed by 2-(all-trans-polyprenyl)phenol 6-hydroxylase (prephenate) UbiU: KPHS_47030; 2-(all-trans-polyprenyl)phenol 6-hydroxylase (prephenate) UbiV: KPHS_47040.
(7) 2-Methoxy-6-all-trans-polyprenyl-1,4-benzoquinol => 5-Methoxy-2-methyl-3-(all-trans-polyprenyl)benzene-1,4-diol. Reaction R09737 (KPHS_01740), as in step 7 of module M00117.
(8) 5-Methoxy-2-methyl-3-(all-trans-polyprenyl)benzene-1,4-diol => 3-Demethylubiquinol. 5-Methoxy-2-methyl-3-(all-trans-polyprenyl)benzene-1,4-diol + Prephenate + Acceptor <=> 3-Demethylubiquinol + Phenylpyruvate + CO2 + Reduced acceptor (R13441, EC 1.97.1.15). Catalysed by 2-(all-trans-polyprenyl)phenol 6-hydroxylase (prephenate) UbiU: KPHS_47030; 2-(all-trans-polyprenyl)phenol 6-hydroxylase (prephenate) UbiV: KPHS_47040.
(9) 3-Demethylubiquinol => Ubiquinol. Reaction R12657 (KPHS_37070), as in step 9 of module M00117.

[NAD biosynthesis, aspartate => quinolinate => NAD (module M00115, complete in this genome)]
(1) L-Aspartate => Iminoaspartate. L-Aspartate + Oxygen <=> Iminoaspartate + Hydrogen peroxide (R00481, EC 1.4.3.16). Catalysed by L-aspartate oxidase: KPHS_39710. Alternatively: L-Aspartate + NAD+ <=> Iminoaspartate + NADH + H+ (R07410, EC 1.4.1.21). Catalysed by aspartate dehydrogenase: KPHS_44280. Alternatively: L-Aspartate + NADP+ <=> Iminoaspartate + NADPH + H+ (R07407, EC 1.4.1.21). Catalysed by aspartate dehydrogenase: KPHS_44280.
(2) Iminoaspartate => Quinolinate. Quinolinate + 2 H2O + Orthophosphate <=> Iminoaspartate + Glycerone phosphate (R04292, EC 2.5.1.72). Catalysed by quinolinate synthase: KPHS_15860.
